# Nucleotide metabolism - Achromobacter aegrifaciens
KEGG pathway aaeg01232
Organism: Achromobacter aegrifaciens (Prokaryotes > Bacteria > Betaproteobacteria > Achromobacter)
Projected from a reference pathway through KEGG orthologs, so not all of it need apply to this organism.
Class: Pathway map

[Deoxyribonucleotide biosynthesis, ADP/GDP/CDP/UDP => dATP/dGTP/dCTP/dUTP (module M00053, complete in this genome)]
1. ADP => dADP. dADP + Thioredoxin disulfide + H2O <=> Thioredoxin + ADP (R02017, EC 1.17.4.1). Catalysed by ribonucleoside-diphosphate reductase alpha chain: RA224_08525, RA224_29210; ribonucleoside-diphosphate reductase beta chain: RA224_29215.
2. dADP <=> dATP. ATP + dADP <=> ADP + dATP (R01137, EC 2.7.4.6). Catalysed by nucleoside-diphosphate kinase: ndk (RA224_22280).
3. New starting compound: GDP => dGDP. dGDP + Thioredoxin disulfide + H2O <=> GDP + Thioredoxin (R02019, EC 1.17.4.1). Catalysed by ribonucleoside-diphosphate reductase alpha chain: RA224_08525, RA224_29210; ribonucleoside-diphosphate reductase beta chain: RA224_29215.
4. dGDP <=> dGTP. ATP + dGDP <=> ADP + dGTP (R01857, EC 2.7.4.6). Catalysed by nucleoside-diphosphate kinase: ndk.
5. New starting compound: CDP => dCDP. dCDP + Thioredoxin disulfide + H2O <=> Thioredoxin + CDP (R02024, EC 1.17.4.1). Catalysed by ribonucleoside-diphosphate reductase alpha chain: RA224_08525, RA224_29210; ribonucleoside-diphosphate reductase beta chain: RA224_29215.
6. dCDP <=> dCTP. ATP + dCDP <=> ADP + dCTP (R02326, EC 2.7.4.6). Catalysed by nucleoside-diphosphate kinase: ndk.
7. New starting compound: UDP <=> dUDP. dUDP + Thioredoxin disulfide + H2O <=> Thioredoxin + UDP (R02018, EC 1.17.4.1). Catalysed by ribonucleoside-diphosphate reductase alpha chain: RA224_08525, RA224_29210; ribonucleoside-diphosphate reductase beta chain: RA224_29215.
8. dUDP <=> dUTP. ATP + dUDP <=> ADP + dUTP (R02331, EC 2.7.4.6). Catalysed by nucleoside-diphosphate kinase: ndk.

[Guanine ribonucleotide biosynthesis, IMP => GDP,GTP (module M00050, complete in this genome)]
1. IMP => Xanthosine 5'-phosphate. IMP + NAD+ + H2O <=> Xanthosine 5'-phosphate + NADH + H+ (R01130, EC 1.1.1.205). Catalysed by IMP dehydrogenase: guaB (RA224_14255).
2. Xanthosine 5'-phosphate => GMP. ATP + Xanthosine 5'-phosphate + Ammonia <=> AMP + Diphosphate + GMP (R01230, EC 6.3.5.2). Catalysed by GMP synthase (glutamine-hydrolysing): RA224_03770, guaA (RA224_14260), RA224_18760. Alternatively: ATP + Xanthosine 5'-phosphate + L-Glutamine + H2O <=> AMP + Diphosphate + GMP + L-Glutamate (R01231, EC 6.3.5.2). Catalysed by GMP synthase (glutamine-hydrolysing): RA224_03770, guaA, RA224_18760.
3. GMP <=> GDP. ATP + GMP <=> ADP + GDP (R00332, EC 2.7.4.8). Catalysed by guanylate kinase: gmk (RA224_16310).
4. GDP <=> GTP. ATP + GDP <=> ADP + GTP (R00330, EC 2.7.4.6). Catalysed by nucleoside-diphosphate kinase: ndk.

[Pyrimidine ribonucleotide biosynthesis, UMP => UDP/UTP,CDP/CTP (module M00052, complete in this genome)]
1. UMP <=> UDP. ATP + UMP <=> ADP + UDP (R00158, EC 2.7.4.22). Catalysed by uridylate kinase: pyrH (RA224_18855).
2. UDP <=> UTP. ATP + UDP <=> ADP + UTP (R00156, EC 2.7.4.6). Catalysed by nucleoside-diphosphate kinase: ndk.
3. UTP => CTP. ATP + UTP + Ammonia <=> ADP + Orthophosphate + CTP (R00571, EC 6.3.4.2). Catalysed by CTP synthase: RA224_24785. Alternatively: ATP + UTP + L-Glutamine + H2O <=> ADP + Orthophosphate + CTP + L-Glutamate (R00573, EC 6.3.4.2). Catalysed by CTP synthase: RA224_24785.
4. CTP <=> CDP. ATP + CDP <=> ADP + CTP (R00570, EC 2.7.4.6). Catalysed by nucleoside-diphosphate kinase: ndk.

[Adenine ribonucleotide biosynthesis, IMP => ADP,ATP (module M00049, complete in this genome)]
1. IMP => N6-(1,2-Dicarboxyethyl)-AMP. GTP + IMP + L-Aspartate <=> GDP + Orthophosphate + N6-(1,2-Dicarboxyethyl)-AMP (R01135, EC 6.3.4.4). Catalysed by adenylosuccinate synthase: RA224_22210.
2. N6-(1,2-Dicarboxyethyl)-AMP => AMP. N6-(1,2-Dicarboxyethyl)-AMP <=> Fumarate + AMP (R01083, EC 4.3.2.2). Catalysed by adenylosuccinate lyase: purB (RA224_08690), purB (RA224_23220).
3. AMP <=> ADP. ATP + AMP <=> 2 ADP (R00127, EC 2.7.4.3). Catalysed by adenylate kinase: adk (RA224_12395).
4. ADP <=> ATP. ATP + NDP <=> ADP + Nucleoside triphosphate (R00331, EC 2.7.4.6). Catalysed by nucleoside-diphosphate kinase: ndk.

[Pyrimidine deoxyribonucleotide biosynthesis, UDP => dTTP (module M00938, partly present)]
1. UDP <=> dUDP. Reaction R02018 (RA224_08525, RA224_29210, RA224_29215), as in step 7 of module M00053.
2. dUDP <=> dUTP. Reaction R02331 (ndk), as in step 8 of module M00053.
3. dUTP => dUMP. Reaction R02100. No gene is listed for this step.
4. dUMP => dTMP. dUMP + 5,10-Methylenetetrahydrofolate <=> Dihydrofolate + dTMP (R02101, EC 2.1.1.45). Catalysed by thymidylate synthase: RA224_04620.
5. dTMP => dTDP. ATP + dTMP <=> ADP + dTDP (R02094, EC 2.7.4.9). Catalysed by dTMP kinase: tmk (RA224_18690).
6. dTDP <=> dTTP. ATP + dTDP <=> ADP + dTTP (R02093, EC 2.7.4.6). Catalysed by nucleoside-diphosphate kinase: ndk.

[Adenine ribonucleotide degradation, AMP => Urate (module M00958, partly present)]
1. AMP => IMP. Reaction R00181. No gene is listed for this step.
2. IMP => Inosine. IMP + H2O <=> Inosine + Orthophosphate (R01126, EC 3.1.3.5). Catalysed by 5'-nucleotidase: RA224_29430; 5'/3'-nucleotidase: surE (RA224_16060); 5'-nucleotidase / UDP-sugar diphosphatase: RA224_01340.
3. From the substrate of step 1: AMP => Adenosine. AMP + H2O <=> Adenosine + Orthophosphate (R00183, EC 3.1.3.5). Catalysed by 5'-nucleotidase: RA224_29430; 5'/3'-nucleotidase: surE; 5'-nucleotidase / UDP-sugar diphosphatase: RA224_01340.
4. Adenosine => Inosine. Adenosine + H2O <=> Inosine + Ammonia (R01560, EC 3.5.4.4). Catalysed by purine-nucleoside/S-methyl-5'-thioadenosine phosphorylase / adenosine deaminase: pgeF (RA224_24515).
5. Inosine <=> Hypoxanthine. Inosine + Orthophosphate <=> Hypoxanthine + alpha-D-Ribose 1-phosphate (R01863, EC 2.4.2.1). Catalysed by purine-nucleoside/S-methyl-5'-thioadenosine phosphorylase / adenosine deaminase: pgeF.
6. Hypoxanthine => Xanthine. Reaction R01768 or R01769. No gene is listed for this step.
7. Xanthine => Urate. Reaction R02103 or R02107. No gene is listed for this step.

[Guanine ribonucleotide degradation, GMP => Urate (module M00959, partly present)]
1. GMP => Guanosine. GMP + H2O <=> Guanosine + Orthophosphate (R01227, EC 3.1.3.5). Catalysed by 5'-nucleotidase: RA224_29430; 5'/3'-nucleotidase: surE; 5'-nucleotidase / UDP-sugar diphosphatase: RA224_01340.
2. Guanosine <=> Guanine. Guanosine + Orthophosphate <=> Guanine + alpha-D-Ribose 1-phosphate (R02147, EC 2.4.2.1). Catalysed by purine-nucleoside/S-methyl-5'-thioadenosine phosphorylase / adenosine deaminase: pgeF.
3. Guanine => Xanthine. Reaction R01676. No gene is listed for this step.
4. Xanthine => Urate. Reaction R02103 or R02107. No gene is listed for this step.

[Further reactions]
- AMP => Adenine. AMP + H2O <=> Adenine + D-Ribose 5-phosphate (R00182, EC 3.2.2.4). Catalysed by AMP nucleosidase: RA224_16335.
- Adenine <=> AMP. AMP + Diphosphate <=> Adenine + 5-Phospho-alpha-D-ribose 1-diphosphate (R00190, EC 2.4.2.7). Catalysed by adenine phosphoribosyltransferase: RA224_30510.
- Adenine => Hypoxanthine. Adenine + H2O <=> Hypoxanthine + Ammonia (R01244, EC 3.5.4.2). Catalysed by adenine deaminase: RA224_11715.
- dGTP => Deoxyguanosine. dGTP + H2O <=> Deoxyguanosine + Triphosphate (R01856, EC 3.1.5.1). Catalysed by dGTPase: RA224_31505.
- dGMP => Deoxyguanosine. dGMP + H2O <=> Deoxyguanosine + Orthophosphate (R01968, EC 3.1.3.5). Catalysed by 5'-nucleotidase: RA224_29430; 5'/3'-nucleotidase: surE; 5'-nucleotidase / UDP-sugar diphosphatase: RA224_01340.
- dGMP <=> dGDP. ATP + dGMP <=> ADP + dGDP (R02090, EC 2.7.4.8). Catalysed by guanylate kinase: gmk.
- Cytosine => Uracil. Cytosine + H2O <=> Uracil + Ammonia (R00974, EC 3.5.4.1). Catalysed by cytosine/creatinine deaminase: RA224_00135.
- Uracil => UMP. UMP + Diphosphate <=> Uracil + 5-Phospho-alpha-D-ribose 1-diphosphate (R00966, EC 2.4.2.9). Catalysed by uracil phosphoribosyltransferase: upp (RA224_06940).
- UMP => Uridine. UMP + H2O <=> Uridine + Orthophosphate (R00963, EC 3.1.3.5). Catalysed by 5'-nucleotidase: RA224_29430; 5'/3'-nucleotidase: surE; 5'-nucleotidase / UDP-sugar diphosphatase: RA224_01340.
- CMP => Cytidine. CMP + H2O <=> Cytidine + Orthophosphate (R00511, EC 3.1.3.5). Catalysed by 5'-nucleotidase: RA224_29430; 5'/3'-nucleotidase: surE; 5'-nucleotidase / UDP-sugar diphosphatase: RA224_01340.
- CMP <=> CDP. ATP + CMP <=> ADP + CDP (R00512, EC 2.7.4.25). Catalysed by CMP/dCMP kinase: cmk (RA224_24225).
- dUMP => dUDP. ATP + dUMP <=> ADP + dUDP (R02098, EC 2.7.4.9). Catalysed by dTMP kinase: tmk.
- dUMP => Deoxyuridine. dUMP + H2O <=> Deoxyuridine + Orthophosphate (R02102, EC 3.1.3.5). Catalysed by 5'-nucleotidase: RA224_29430; 5'/3'-nucleotidase: surE; 5'-nucleotidase / UDP-sugar diphosphatase: RA224_01340.
- dCMP => Deoxycytidine. dCMP + H2O <=> Deoxycytidine + Orthophosphate (R01664, EC 3.1.3.5). Catalysed by 5'-nucleotidase: RA224_29430; 5'/3'-nucleotidase: surE; 5'-nucleotidase / UDP-sugar diphosphatase: RA224_01340.
- dCMP <=> dCDP. ATP + dCMP <=> ADP + dCDP (R01665, EC 2.7.4.25). Catalysed by CMP/dCMP kinase: cmk.
- dCTP => dUTP. dCTP + H2O <=> dUTP + Ammonia (R02325, EC 3.5.4.13). Catalysed by dCTP deaminase: dcd (RA224_04495).
- dTMP => Thymidine. dTMP + H2O <=> Thymidine + Orthophosphate (R01569, EC 3.1.3.5). Catalysed by 5'-nucleotidase: RA224_29430; 5'/3'-nucleotidase: surE; 5'-nucleotidase / UDP-sugar diphosphatase: RA224_01340.
- Thymidine <=> Thymine. Thymidine + Orthophosphate <=> Thymine + 2-Deoxy-D-ribose 1-phosphate (R01570, EC 2.4.2.4). Catalysed by thymidine phosphorylase: RA224_05520.
- dTTP => dTMP. dTTP + H2O <=> dTMP + Diphosphate (R11323, EC 3.6.1.-). Catalysed by nucleoside triphosphate pyrophosphatase: RA224_22605.
- Adenosine <=> AMP. ATP + Adenosine <=> ADP + AMP (R00185, EC 2.7.1.20). Catalysed by adenosine kinase: RA224_29260.
- Adenosine <=> Adenine. Adenosine + Orthophosphate <=> Adenine + alpha-D-Ribose 1-phosphate (R01561, EC 2.4.2.1). Catalysed by purine-nucleoside/S-methyl-5'-thioadenosine phosphorylase / adenosine deaminase: pgeF.
- Xanthosine 5'-phosphate => Xanthosine. Xanthosine 5'-phosphate + H2O <=> Xanthosine + Orthophosphate (R02719, EC 3.1.3.5). Catalysed by 5'-nucleotidase: RA224_29430; 5'/3'-nucleotidase: surE; 5'-nucleotidase / UDP-sugar diphosphatase: RA224_01340.
- ATP => dATP. ATP + Formate <=> dATP + CO2 + H2O (R11634, EC 1.1.98.6). Catalysed by ribonucleoside-triphosphate reductase (formate): RA224_18265.
- GTP => dGTP. GTP + Formate <=> dGTP + CO2 + H2O (R11633, EC 1.1.98.6). Catalysed by ribonucleoside-triphosphate reductase (formate): RA224_18265.
- UTP => UMP. UTP + H2O <=> UMP + Diphosphate (R00662, EC 3.6.1.-). Catalysed by nucleoside triphosphate pyrophosphatase: RA224_22605; UTP pyrophosphatase: RA224_18890.
- UTP => dUTP. UTP + Formate <=> dUTP + CO2 + H2O (R11635, EC 1.1.98.6). Catalysed by ribonucleoside-triphosphate reductase (formate): RA224_18265.
- CTP => CMP. CTP + H2O <=> CMP + Diphosphate (R00515, EC 3.6.1.-). Catalysed by nucleoside triphosphate pyrophosphatase: RA224_22605.
- CTP => dCTP. CTP + Formate <=> dCTP + CO2 + H2O (R11636, EC 1.1.98.6). Catalysed by ribonucleoside-triphosphate reductase (formate): RA224_18265.
- XTP => Xanthosine 5'-phosphate. XTP + H2O <=> Xanthosine 5'-phosphate + Diphosphate (R02720, EC 3.6.1.66). Catalysed by XTP/dITP diphosphohydrolase: rdgB (RA224_16390).
- dIDP <=> dITP. ATP + dIDP <=> ADP + dITP (R03530, EC 2.7.4.6). Catalysed by nucleoside-diphosphate kinase: ndk.
- dITP => 2'-Deoxyinosine 5'-phosphate. dITP + H2O <=> 2'-Deoxyinosine 5'-phosphate + Diphosphate (R03531, EC 3.6.1.66). Catalysed by XTP/dITP diphosphohydrolase: rdgB.
- 2'-Deoxyinosine 5'-phosphate => Deoxyinosine. 2'-Deoxyinosine 5'-phosphate + H2O <=> Deoxyinosine + Orthophosphate (R12958, EC 3.1.3.5). Catalysed by 5'-nucleotidase: RA224_29430; 5'/3'-nucleotidase: surE; 5'-nucleotidase / UDP-sugar diphosphatase: RA224_01340.
- IDP <=> ITP. ATP + IDP <=> ADP + ITP (R00722, EC 2.7.4.6). Catalysed by nucleoside-diphosphate kinase: ndk.
- dAMP <=> dADP. ATP + dAMP <=> ADP + dADP (R01547, EC 2.7.4.3). Catalysed by adenylate kinase: adk.
- dAMP => Deoxyadenosine. dAMP + H2O <=> Deoxyadenosine + Orthophosphate (R02088, EC 3.1.3.5). Catalysed by 5'-nucleotidase: RA224_29430; 5'/3'-nucleotidase: surE; 5'-nucleotidase / UDP-sugar diphosphatase: RA224_01340.

[Modules complete in this genome]
- Adenine ribonucleotide biosynthesis, IMP => ADP,ATP (M00049)
- Guanine ribonucleotide biosynthesis, IMP => GDP,GTP (M00050)
- Pyrimidine ribonucleotide biosynthesis, UMP => UDP/UTP,CDP/CTP (M00052)
- Deoxyribonucleotide biosynthesis, ADP/GDP/CDP/UDP => dATP/dGTP/dCTP/dUTP (M00053)
